# Cardiolipin Biosynthesis CL(13:0/21:0/a-21:0/22:0) (SMP0195925)

Organism: Homo sapiens
Category: Metabolite Pathway / Metabolic

## Description
Cardiolipin (CL) is an important component of the inner mitochondrial membrane where it constitutes about 20% of the total lipid composition. It is essential for the optimal function of numerous enzymes that are involved in mitochondrial energy metabolism (Wikipedia). Cardiolipin biosynthesis occurs mainly in the mitochondria, but there also exists an alternative synthesis route for CDP-diacylglycerol that takes place in the endoplasmic reticulum. This second route may supplement this pathway. All membrane-localized enzymes are coloured dark green in the image. First, dihydroxyacetone phosphate (or glycerone phosphate) from glycolysis is used by the cytosolic enzyme glycerol-3-phosphate dehydrogenase [NAD(+)] to synthesize sn-glycerol 3-phosphate. Second, the mitochondrial outer membrane enzyme glycerol-3-phosphate acyltransferase esterifies an acyl-group to the sn-1 position of sn-glycerol 3-phosphate to form 1-acyl-sn-glycerol 3-phosphate (lysophosphatidic acid or LPA). Third, the enzyme 1-acyl-sn-glycerol-3-phosphate acyltransferase converts LPA into phosphatidic acid (PA or 1,2-diacyl-sn-glycerol 3-phosphate) by esterifying an acyl-group to the sn-2 position of the glycerol backbone. PA is then transferred to the inner mitochondrial membrane to continue cardiolipin synthesis. Fourth, magnesium-dependent phosphatidate cytidylyltransferase catalyzes the conversion of PA into CDP-diacylglycerol. Fifth, CDP-diacylglycerol--glycerol-3-phosphate 3-phosphatidyltransferase synthesizes phosphatidylglycerophosphate (PGP). Sixth, phosphatidylglycerophosphatase and protein-tyrosine phosphatase dephosphorylates PGP to form phosphatidylglycerol (PG). Last, cardiolipin synthase catalyzes the synthesis of cardiolipin by transferring a phosphatidyl group from a second CDP-diacylglycerol to PG. It requires a divalent metal cation cofactor.

## References
PMID 16678169, PMID 21173190, PMID 22409430, PMID 16460752, PMID 24549054, PMID 7772607, PMID 14702039, PMID 17974005